# Mismatch repair - Bacillus sp. Man122
KEGG pathway bacm03430
Organism: Bacillus sp. Man122 (Prokaryotes > Bacteria > Bacilli > Bacillus)
Projected from a reference pathway through KEGG orthologs, so not all of it need apply to this organism.
Only part of this genome's gene assignments is listed here.
Class: Genetic Information Processing > Replication and repair

Genes:
dnaE (MAK48_14965): DNA polymerase III subunit alpha [K02337; EC 2.7.7.7]
dnaN (MAK48_00010): DNA polymerase III subunit beta [K02338; EC 2.7.7.7]
holA (MAK48_12980): DNA polymerase III subunit delta [K02340; EC 2.7.7.7]
holB (MAK48_00215): DNA polymerase III subunit delta' [K02341; EC 2.7.7.7]
dnaX (MAK48_00130): DNA polymerase III subunit gamma/tau [K02343; EC 2.7.7.7]
mutS (MAK48_09160): DNA mismatch repair protein MutS [K03555]
mutL (MAK48_09165): DNA mismatch repair protein MutL [K03572]
xseA (MAK48_12345): exodeoxyribonuclease VII large subunit [K03601; EC 3.1.11.6]
recJ (MAK48_14135): single-stranded-DNA-specific exonuclease [K07462; EC 3.1.-.-]
